AGORA2 Acinetobacter baumannii NIPH 201: Lipopolysaccharide biosynthesis
Organism: Acinetobacter baumannii NIPH 201
30 reactions and 12 genes.

1. 3-deoxy-D-manno-octulosonic-acid 8-phosphate synthease, reversible, EC 2.5.1.55
   D-Arabinose 5-phosphate + H2O + Phosphoenolpyruvate <-> 3-Deoxy-D-manno-octulosonate 8-phosphate + phosphate  (cytosol)
   Genes: F922_RS12565
   MetaNetX MNXR3176

2. 3-deoxy-manno-octulosonate-8-phosphatase, EC 3.1.3.45
   H2O + 3-Deoxy-D-manno-octulosonate 8-phosphate -> 3-Deoxy-D-manno-2-octulosonate + phosphate  (cytosol)
   Genes: F922_RS16490
   MetaNetX MNXR3175

3. 3-deoxy-manno-octulosonate cytidylyltransferase, EC 2.7.7.38
   CTP + 3-Deoxy-D-manno-2-octulosonate -> CMP-3-deoxy-D-manno-octulosonate + Diphosphate  (cytosol)
   Genes: F922_RS14430
   MetaNetX MNXR69298

4. 3-deoxy-D-manno-octulosonic acid transferase, EC 2.4.99.13
   CMP-3-deoxy-D-manno-octulosonate + KDO-lipid IV(A) <-> CMP + H+ + KDO(2)-lipid IV(A)  (cytosol)
   MetaNetX MNXR3620

5. Endotoxin Synthesis (lauroyl transferase), EC 2.3.1.-
   Dodecanoyl-ACP (n-C12:0ACP) + KDO(2)-lipid IV(A) -> acyl carrier protein + KDO(2)-lipid IV(A) with laurate  (cytosol)
   Genes: F922_RS16400 or F922_RS08795 or F922_RS20650
   MetaNetX MNXR37169

6. Endotoxin Synthesis (myristoyl transferase), EC 2.3.1.-
   KDO(2)-lipid IV(A) with laurate + Myristoyl-ACP (n-C14:0ACP) -> acyl carrier protein + KDO(2)-lipid (A)  (cytosol)
   MetaNetX MNXR26675

7. heptosyltransferase I (LPS core synthesis), EC 2.4.1.-
   ADP-L-glycero-D-manno-heptose + KDO(2)-lipid (A) -> ADP + H+ + heptosyl-kdo2-lipidA  (cytosol)
   MetaNetX MNXR2941

8. heptosyltransferase II (LPS core synthesis), EC 2.4.1.-
   ADP-L-glycero-D-manno-heptose + heptosyl-kdo2-lipidA -> ADP + H+ + heptosyl-heptosyl-kdo2-lipidA  (cytosol)
   MetaNetX MNXR2942

9. LPS heptose kinase I (LPS core synthesis), EC 2.7.1.166
   ATP + heptosyl-heptosyl-kdo2-lipidA -> ADP + H+ + phospho-heptosyl-heptosyl-kdo2-lipidA  (cytosol)
   MetaNetX MNXR69227

10. heptosyltransferase III (LPS core synthesis), EC 2.4.1.-
   ADP-L-glycero-D-manno-heptose + phospho-heptosyl-heptosyl-kdo2-lipidA -> ADP + H+ + heptosyl-phospho-heptosyl-heptosyl-kdo2-lipidA  (cytosol)
   MetaNetX MNXR83108

11. LPS heptose kinase II (LPS core synthesis), EC 2.7.1.167
   ATP + heptosyl-phospho-heptosyl-heptosyl-kdo2-lipidA -> ADP + H+ + phospho-heptosyl-phospho-heptosyl-heptosyl-kdo2-lipidA  (cytosol)
   MetaNetX MNXR69228

12. 3-deoxy-D-manno-octulosonic acid transferase III (LPS core biosynthesis), EC 2.4.99.12
   CMP-3-deoxy-D-manno-octulosonate + phospho-heptosyl-phospho-heptosyl-heptosyl-kdo2-lipidA -> CMP + H+ + kdo-phospho-heptosyl-phospho-heptosyl-heptosyl-kdo2-lipidA  (cytosol)
   MetaNetX MNXR69478

13. rhamnosyltransferase I (LPS core biosynthesis), EC 2.4.1.-
   dTDP-L-rhamnose + kdo-phospho-heptosyl-phospho-heptosyl-heptosyl-kdo2-lipidA -> dTDP + H+ + inner core oligosaccharide lipid A (E coli)  (cytosol)
   MetaNetX MNXR94267

14. glucosyltransferase I (LPS core synthesis), EC 2.4.1.-
   inner core oligosaccharide lipid A (E coli) + UDPglucose -> glucosyl-inner core oligosaccharide lipid A + H+ + UDP  (cytosol)
   MetaNetX MNXR94192

15. galactosyltransferase I (LPS core synthesis), EC 2.4.1.-
   glucosyl-inner core oligosaccharide lipid A + UDPglucose -> galactosyl-glucosyl-inner core oligosaccharide lipid A + H+ + UDP  (cytosol)
   MetaNetX MNXR69104

16. glucosyltransferase II (LPS core synthesis), EC 2.4.1.-
   galactosyl-glucosyl-inner core oligosaccharide lipid A + UDPglucose -> glucosyl-galactosyl-glucosyl-inner core oligosaccharide lipid A + H+ + UDP  (cytosol)
   MetaNetX MNXR69158

17. glucosyltransferase III (LPS core synthesis), EC 2.4.1.-
   glucosyl-galactosyl-glucosyl-inner core oligosaccharide lipid A + UDPglucose -> glucosyl-glucosyl-galactosyl-glucosyl-inner core oligosaccharide lipid A + H+ + UDP  (cytosol)
   MetaNetX MNXR69159

18. heptosyltransferase IV (LPS core synthesis), EC 2.4.1.56
   ADP-L-glycero-D-manno-heptose + glucosyl-glucosyl-galactosyl-glucosyl-inner core oligosaccharide lipid A -> ADP + core oligosaccharide lipid A + H+  (cytosol)
   MetaNetX MNXR83109

19. 3-deoxy-D-manno-octulosonic acid transferase, EC 2.4.99.12
   CMP-3-deoxy-D-manno-octulosonate + 2,3,23-Tetrakis(beta-hydroxymyristoyl)-D-glucosaminyl-1,6-beta-D-glucosamine 1,4-bisphosphate -> CMP + H+ + KDO-lipid IV(A)  (cytosol)
   MetaNetX MNXR3619

20. sedoheptulose 7-phosphate isomerase (reversible), EC 5.3.1.-
   Sedoheptulose 7-phosphate <-> D-Glycero-D-manno-heptose 7-phosphate  (cytosol)
   MetaNetX MNXR19002

21. D-glycero-D-manno-heptose 7-phosphate kinase, EC 2.7.1.167, 2.7.7.70
   ATP + D-Glycero-D-manno-heptose 7-phosphate -> ADP + D-Glycero-D-manno-heptose 1,7-bisphosphate + H+  (cytosol)
   MetaNetX MNXR58824

22. D-glycero-D-manno-heptose 1,7-bisphosphate phosphatase, EC 3.1.3.82, 3.1.3.83
   D-Glycero-D-manno-heptose 1,7-bisphosphate + H2O -> D-Glycero-D-manno-heptose 1-phosphate + phosphate  (cytosol)
   MetaNetX MNXR2786

23. D-glycero-D-manno-hepose 1-phosphate adenyltransferase, EC 2.7.1.167, 2.7.7.70
   ATP + D-Glycero-D-manno-heptose 1-phosphate + H+ -> ADP-D-glycero-D-manno-heptose + Diphosphate  (cytosol)
   MetaNetX MNXR74523

24. ADP-D-glycero-D-manno-heptose epimerase, EC 5.1.3.20
   ADP-D-glycero-D-manno-heptose -> ADP-L-glycero-D-manno-heptose  (cytosol)
   MetaNetX MNXR74422

25. dTDP-4-dehydrorhamnose reductase, reversible, EC 1.1.1.133
   dTDP-4-dehydro-6-deoxy-L-mannose(2-) + H+ + NADPH <-> dTDP-L-rhamnose + NADP+  (cytosol)
   Genes: F922_RS07310
   MetaNetX MNXR69950

26. UDP-3-O-acetylglucosamine deacetylase, EC 3.5.1.108
   H2O + UDP-3-O-(3-hydroxytetradecanoyl)-N-acetylglucosamine -> Acetate + UDP-3-O-(3-hydroxytetradecanoyl)-D-glucosamine  (cytosol)
   Genes: F922_RS05350
   MetaNetX MNXR56025

27. UDP-3-O-(3-hydroxymyristoyl)glucosamine acyltransferase, EC 2.3.1.191
   (R)-3-Hydroxytetradecanoyl-[acyl-carrier protein] + UDP-3-O-(3-hydroxytetradecanoyl)-D-glucosamine -> acyl carrier protein + H+ + UDP-2,3-bis(3-hydroxytetradecanoyl)glucosamine  (cytosol)
   Genes: F922_RS12175
   MetaNetX MNXR38093

28. Lipid A disaccaride synthase, EC 2.4.1.182
   2,3-Bis(3-hydroxytetradecanoyl)-beta-D-glucosaminyl 1-phosphate + UDP-2,3-bis(3-hydroxytetradecanoyl)glucosamine -> H+ + Lipid A Disaccharide + UDP  (cytosol)
   Genes: F922_RS13975
   MetaNetX MNXR55674

29. Tetraacyldisaccharide 4kinase, EC 2.7.1.130
   ATP + Lipid A Disaccharide -> ADP + H+ + 2,3,23-Tetrakis(beta-hydroxymyristoyl)-D-glucosaminyl-1,6-beta-D-glucosamine 1,4-bisphosphate  (cytosol)
   Genes: F922_RS14435
   MetaNetX MNXR5010

30. UDP-sugar hydrolase, EC 3.6.1.45
   H2O + UDP-2,3-bis(3-hydroxytetradecanoyl)glucosamine -> 2 H+ + 2,3-Bis(3-hydroxytetradecanoyl)-beta-D-glucosaminyl 1-phosphate + UMP  (cytosol)
   Genes: F922_RS11245
   MetaNetX MNXR5314